One subsystem of SRR9275121.asm1 (Gibbons-Lab/2021_microbiome_course_data), a genome-scale metabolic model of an organism or community that the file does not name: 13 reactions and 13 genes.
The model file names no subsystems; reactions are grouped by the subsystem or pathway that their identifiers have in BiGG, VMH, KEGG or MetaCyc, so a group may be only a fragment of its pathway.

- Cellobiose + H2O ⇌ 2 D-Glucose in the cytosol. Beta-glucosidase (EC 3.2.1.21, 3.2.1.74), encoded by k141_50_10 or k141_50_4. KEGG R00306, R06104; MetaNetX MNXR96241.
- H2O + Maltose 6'-phosphate ⇌ D-Glucose 6-phosphate + D-Glucose in the cytosol. Maltose 6  phosphate glucosidase (EC 3.2.1.122), no gene assigned. Rhea 20421, 20422; KEGG R00838, R06115; MetaNetX MNXR101336.
- ATP + Cellobiose + H2O → ADP + D-Glucose 6-phosphate + D-Glucose + H+ in the cytosol. Beta-glucoside kinase, encoded by k141_33_255. MetaNetX MNXR96243.
- H2O + Sucrose 6-phosphate → Beta-D-fructose + D-Glucose 6-phosphate in the cytosol. FFSD_2, encoded by k141_25_206.
- ATP + Maltose ⇌ ADP + H+ + Alpha-maltose 1-phosphate in the cytosol. RXN-12960, encoded by k141_19_10.
- 2 Alpha-maltose 1-phosphate → Glycogen 4 units linear glucan + 2 Phosphate in the cytosol. Maltosyltransferase  4 units specific, encoded by k141_37_54.
- Glycogen 4 units linear glucan → Branching glycogen 4 units in the cytosol. 1 4 alpha glucan branching enzyme  glyg4n   bglyg4n, encoded by k141_15_13.
- Branching glycogen 4 units + 4 Phosphate → 4 D-Glucose 1-phosphate in the cytosol. Glycogen phosphorylase  4 units, encoded by k141_51_361.
- Branching glycogen 4 units → Glycogen 4 units linear glucan in the cytosol. Glycogen debranching enzyme  bglyg4n   glyg4n, encoded by k141_15_30.
- Glycogen 4 units linear glucan + 4 Phosphate → 4 D-Glucose 1-phosphate in the cytosol. Glycogen phosphorylase  4 units, encoded by k141_51_361.
- Branching glycogen 4 units + H2O → Maltotetraose in the cytosol. Isoamylase, encoded by k141_15_30.
- H2O + Maltose → 2 D-Glucose in the cytosol. Alpha glucosidase (EC 3.2.1.20), encoded by k141_33_239 or k141_43_3 or k141_43_38. KEGG R00028; MetaNetX MNXR101350.
- Maltose + Phosphate → H2O + Maltose 6'-phosphate in the cytosol. MNXR86162, encoded by k141_51_338.

Subsystem: Starch and sucrose metabolism